Path2Models BMID000000141568: Naphthalene degradation
Organism: Gluconacetobacter diazotrophicus (strain ATCC 49037 / DSM 5601 / PAl5)
2 reactions and 3 genes.
The model assigns no subsystems; reactions are grouped by the KEGG pathway of their KEGG reaction, so a group may be only a fragment of its pathway. Arrows are two-way because the pipeline did not curate directions.

1. 1-hydroxymethylnaphthalene:NAD+ oxidoreductase (MNXR16994_i), EC 1.1.1.1
   H(+) + NADH(2-) + 1-naphthaldehyde ⇌ (1-naphthyl)methanol + NAD(+)  (intracellular)
   Genes: GDI_0902 or GDI_1852 or GDI_2473
   KEGG R06917

2. (2-naphthyl)methanol:NAD+ oxidoreductase (MNXR12173_i), EC 1.1.1.1, 1.1.1.90
   H(+) + NADH(2-) + 2-naphthaldehyde ⇌ (2-naphthyl)methanol + NAD(+)  (intracellular)
   Genes: GDI_0902 or GDI_1852 or GDI_2473
   KEGG R06927